One subsystem of Path2Models BMID000000141286, a genome-scale metabolic model of Methanococcus maripaludis (strain S2 / LL): 18 reactions and 28 genes.
The model assigns no subsystems; reactions are grouped by the KEGG pathway of their KEGG reaction, so a group may be only a fragment of its pathway. Arrows are two-way because the pipeline did not curate directions.

reaction | equation | compartment | EC | gene rule | PMID
D-fructose-1,6-bisphosphate D-glyceraldehyde-3-phosphate-lyase (glycerone-phosphate-forming) | D-fructofuranose 1,6-bisphosphate(4-) <=> D-glyceraldehyde 3-phosphate + glycerone phosphate | intracellular | 4.1.2.13 | MMP_RS01575 [MMP0293] or fbp [MMP0317] or MMP_RS03595 [MMP0686] or MetaCyc_GJ77_315_MONOMER or MetaCyc_GJ77_714_MONOMER | -
D-glyceraldehyde 3-phosphate:NADP+ oxidoreductase | H2O + NADP(+) + D-glyceraldehyde 3-phosphate <=> 2 H(+) + 3-phospho-D-glycerate + NADPH | intracellular | 1.2.1.9 | MMP_RS07645 [MMP1487] or MMP_RS04900 [MMP0945] or MetaCyc_GJ77_1525_MONOMER | -
Sedoheptulose-7-phosphate:D-glyceraldehyde-3-phosphate glycolaldehyde transferase | sedoheptulose 7-phosphate(2-) + D-glyceraldehyde 3-phosphate <=> D-xylulose 5-phosphate(2-) + D-ribose 5-phosphate | intracellular | 2.2.1.1 | MMP_RS05750 [MMP1113] or MMP_RS05760 [MMP1115] or MetaCyc_GJ77_1144_MONOMER or MetaCyc_GJ77_1146_MONOMER | -
ATP:D-ribose-5-phosphate diphosphotransferase | H(+) + AMP + 5-phosphoribosyl diphosphate <=> ATP + D-ribose 5-phosphate | intracellular | 2.7.6.1 | MMP_RS02185 [MMP0410] or MetaCyc_GJ77_437_MONOMER | -
ATP:D-ribose 5-phosphotransferase | H(+) + ADP + D-ribose 5-phosphate <=> ATP + beta-D-ribose | intracellular | 2.7.1.15 | MMP_RS02225 [MMP0418] | -
D-ribose-5-phosphate aldose-ketose-isomerase | D-ribulose 5-phosphate(2-) <=> D-ribose 5-phosphate | intracellular | 5.3.1.20, 5.3.1.6 | rpiA [MMP1189] or MetaCyc_GJ77_1220_MONOMER | -
D-Ribulose-5-phosphate 3-epimerase | D-xylulose 5-phosphate(2-) <=> D-ribulose 5-phosphate(2-) | intracellular | 5.1.3.1 | rpe [MMP1114] or MetaCyc_GJ77_1145_MONOMER | -
D-arabino-hex-3-ulose-6-phosphate formaldehyde-lyase (D-ribulose-5-phosphate-forming) | D-ribulose 5-phosphate(2-) + formaldehyde <=> D-arabino-hex-3-ulose 6-phosphate(2-) | intracellular | 4.1.2.-, 4.1.2.43 | MMP_RS06530 [MMP1270] or MetaCyc_GJ77_1301_MONOMER | -
D-arabino-hex-3-ulose-6-phosphate isomerase | beta-D-fructofuranose 6-phosphate(2-) <=> D-arabino-hex-3-ulose 6-phosphate(2-) | intracellular | 5.3.1.27 | MMP_RS06530 [MMP1270] | -
D-Fructose 6-phosphate:D-glyceraldehyde-3-phosphate glycolaldehyde transferase | D-xylulose 5-phosphate(2-) + D-erythrose 4-phosphate(2-) <=> D-glyceraldehyde 3-phosphate + beta-D-fructofuranose 6-phosphate(2-) | intracellular | 2.2.1.1 | MMP_RS05750 [MMP1113] or MMP_RS05760 [MMP1115] or MetaCyc_GJ77_1144_MONOMER or MetaCyc_GJ77_1146_MONOMER | -
sedoheptulose-7-phosphate:D-glyceraldehyde-3-phosphate glyceronetransferase | D-erythrose 4-phosphate(2-) + beta-D-fructofuranose 6-phosphate(2-) <=> sedoheptulose 7-phosphate(2-) + D-glyceraldehyde 3-phosphate | intracellular | 2.2.1.2 | fsa [MMP1308] or MetaCyc_GJ77_1342_MONOMER | -
D-Fructose-1,6-bisphosphate 1-phosphohydrolase | H2O + D-fructofuranose 1,6-bisphosphate(4-) <=> beta-D-fructofuranose 6-phosphate(2-) + phosphate | intracellular | 3.1.3.11 | fbp [MMP0317] or pfkC [MMP1296] | -
alpha-D-Glucose 6-phosphate ketol-isomerase | beta-D-fructofuranose 6-phosphate(2-) <=> alpha-D-glucose 6-phosphate(2-) | intracellular | 5.3.1.9 | pgi [MMP1295] or MetaCyc_GJ77_1329_MONOMER | -
alpha-D-Glucose 6-phosphate ketol-isomerase | alpha-D-glucose 6-phosphate(2-) <=> beta-D-glucose 6-phosphate(2-) | intracellular | 5.1.3.15, 5.3.1.9 | pgi [MMP1295] | -
ADP:D-fructose-6-phosphate 1-phosphotransferase | H(+) + AMP + D-fructofuranose 1,6-bisphosphate(4-) <=> ADP + beta-D-fructofuranose 6-phosphate(2-) | intracellular | 2.7.1.146 | pfkC [MMP1296] or fbp [MMP0317] or MetaCyc_GJ77_1330_MONOMER | -
ATP:D-fructose-6-phosphate 1-phosphotransferase | H(+) + D-fructofuranose 1,6-bisphosphate(4-) + ADP <=> ATP + beta-D-fructofuranose 6-phosphate(2-) | intracellular | 2.7.1.11 | fbp [MMP0317] or pfkC [MMP1296] | -
R02750 | H(+) + 2-deoxy-D-ribofuranose 5-phosphate(2-) + ADP <=> ATP + Deoxyribose | intracellular | 2.7.1.15 | MMP_RS02225 [MMP0418] | -
ATP:(R)-glycerate 2-phosphotransferase | H(+) + 2-phospho-D-glycerate + ADP <=> D-glycerate + ATP | intracellular | 2.7.1.165, 2.7.1.31 | MetaCyc_GJ77_1468_MONOMER | -

Genes: MMP_RS01575, fbp, MMP_RS03595, MetaCyc_GJ77_315_MONOMER, MetaCyc_GJ77_714_MONOMER, pfkC, pgi, MetaCyc_GJ77_1329_MONOMER, MMP_RS07645, MMP_RS04900, MetaCyc_GJ77_1525_MONOMER, MetaCyc_GJ77_1330_MONOMER, MMP_RS02225, MMP_RS02185, MetaCyc_GJ77_437_MONOMER, MMP_RS05750, MMP_RS05760, MetaCyc_GJ77_1144_MONOMER, MetaCyc_GJ77_1146_MONOMER, rpiA, MetaCyc_GJ77_1220_MONOMER, rpe, MetaCyc_GJ77_1145_MONOMER, fsa, MetaCyc_GJ77_1342_MONOMER, MMP_RS06530, MetaCyc_GJ77_1301_MONOMER, MetaCyc_GJ77_1468_MONOMER

Subsystem: Pentose phosphate pathway